KBase model GCF_000829315.1: Lysine biosynthesis
Organism: Wolbachia endosymbiont of Cimex lectularius
8 reactions and 4 genes.
The model file names no subsystems; reactions are grouped by the subsystem or pathway that their identifiers have in BiGG, VMH, KEGG or MetaCyc, so a group may be only a fragment of its pathway.

1. rxn03012, EC 3.5.99.-
   L-2-Amino-6-oxopimelate => H2O + H+ + tetrahydrodipicolinate  (cytosol)
   KEGG R04336

2. Succinyl-CoA:2,3,4,5-tetrahydropyridine-2,6-dicarboxylate N-succinyltransferase, EC 2.3.1.117
   CoA + N-Succinyl-L-2-amino-6-oxopimelate => H2O + Succinyl-CoA + tetrahydrodipicolinate  (cytosol)
   Genes: WCLE_RS03550
   KEGG R04365

3. N-Succinyl-LL-2,6-diaminoheptanedioate amidohydrolase, EC 3.5.1.18
   H2O + N-Succinyl-L-2,6-diaminopimelate <=> Succinate + LL-2,6-Diaminopimelate  (cytosol)
   Genes: WCLE_RS00565
   KEGG R02734

4. LL-2,6-Diaminoheptanedioate 2-epimerase, EC 5.1.1.7
   LL-2,6-Diaminopimelate <=> meso-2,6-Diaminopimelate  (cytosol)
   Genes: WCLE_RS02670
   KEGG R02735

5. UDP-N-acetylmuramoyl-L-alanyl-D-glutamate:(L)-meso-2,6-diaminoheptanedioate gamma-ligase (ADP-forming), EC 6.3.2.13
   ATP + meso-2,6-Diaminopimelate + UDP-N-acetylmuramoyl-L-alanyl-D-glutamate => ADP + Phosphate + H+ + UDP-N-acetylmuramoyl-L-alanyl-D-gamma-glutamyl-meso-2-6-diaminopimelate  (cytosol)
   Genes: WCLE_RS01655
   KEGG R02788

6. UDP-N-acetylmuramoyl-L-alanyl-D-glutamyl-meso-2,6-diaminoheptanedioate:D-alanyl-D-alanine ligase(ADP-forming), EC 6.3.2.10, 6.3.2.15
   ATP + Ala-Ala + UDP-N-acetylmuramoyl-L-alanyl-D-gamma-glutamyl-meso-2-6-diaminopimelate => ADP + Phosphate + H+ + UDP-N-acetylmuramoyl-L-alanyl-D-glutamyl-6-carboxy-L-lysyl-D-alanyl- D-alanine  (cytosol)
   KEGG R04617

7. meso-2,6-diaminoheptanedioate carboxy-lyase (L-lysine-forming), EC 4.1.1.20
   H+ + meso-2,6-Diaminopimelate => CO2 + L-Lysine  (cytosol)
   KEGG R00451

8. 2,3,4,5-Tetrahydrodipicolinate:NADP+ oxidoreductase, EC 1.3.1.26
   NADPH + H+ + Dihydrodipicolinate => NADP + tetrahydrodipicolinate  (cytosol)
   KEGG R04199